CoA synthesis in Desulfovibrio piger ATCC 29098
Subsystem of AGORA 1.03 Desulfovibrio piger ATCC 29098, a genome-scale metabolic model of Desulfovibrio piger ATCC 29098. It holds 10 reactions and 7 genes.

1. acyl-carrier protein synthase (ACPS1), EC 2.7.8.7
   apoprotein + Coenzyme A → acyl carrier protein + proton + adenosine 3,5-bismonophosphate(4-)  (cytosol)
   Genes: 411464.8.peg.1076

2. 3-methyl-2-oxobutanoate hydroxymethyltransferase (MOHMT), EC 2.1.2.11
   3-methyl-2-oxobutanoate + Water + 5,10-Methylenetetrahydrofolate → 2-Dehydropantoate + 5,6,7,8-Tetrahydrofolate  (cytosol)
   Genes: 411464.8.peg.1522

3. 2 dehydropantoate 2 reductase (DPRr)
   2-Dehydropantoate + proton + Nicotinamide adenine dinucleotide phosphate - reduced ⇌ Nicotinamide adenine dinucleotide phosphate + (R)-Pantoate  (cytosol)
   Genes: 411464.8.peg.1192

4. pantothenate synthase (PANTS), EC 6.3.2.1
   beta-alanine + ATP + (R)-Pantoate → AMP + proton + (R)-Pantothenate + Diphosphate  (cytosol)
   Genes: 411464.8.peg.1395

5. Pantothenate Kinase (PNTK), EC 2.7.1.33
   ATP + (R)-Pantothenate → D-4-Phosphopantothenate + ADP + proton  (cytosol)
   Genes: 411464.8.peg.1574

6. Phosphopantothenate-Cysteine Ligase (PPNCL3), EC 6.3.2, 6.3.2.5
   D-4-Phosphopantothenate + ATP + L-cysteine → N-((R)-4-Phosphopantothenoyl)-L-cysteine + AMP + proton + Diphosphate  (cytosol)
   Genes: 411464.8.peg.1561

7. Phosphopantothenoylcysteine Decarboxylase (PPCDC), EC 4.1.1.36
   N-((R)-4-Phosphopantothenoyl)-L-cysteine + proton → carbon dioxide + Pantetheine 4-phosphate  (cytosol)
   Genes: 411464.8.peg.1561

8. Phosphopantetheine Adenylyltransferase (Ec 2.7.7.3) (PTPAT)
   ATP + proton + Pantetheine 4-phosphate → Dephospho-CoA + Diphosphate  (cytosol)
   Genes: 411464.8.peg.1147

9. Dephospho Coenzyme A Kinase (DPCOAK), EC 2.7.1.24
   ATP + Dephospho-CoA → ADP + Coenzyme A + proton  (cytosol)

10. (R)-4-Phosphopantothenate:L-Cysteine Ligase Ec:6.3.2.5 (r0671)
   D-4-Phosphopantothenate + CTP + L-cysteine → N-((R)-4-Phosphopantothenoyl)-L-cysteine + CMP + proton + Diphosphate  (cytosol)
   Genes: 411464.8.peg.1561